Lysine metabolism in Desulfovibrio piger ATCC 29098
Subsystem of Desulfovibrio piger ATCC 29098 (cgj-tang/MAMBO_MCMC_run), a genome-scale metabolic model of Desulfovibrio piger ATCC 29098. It holds 4 reactions and 1 gene.
The model file names no subsystems; reactions are grouped by the subsystem or pathway that their identifiers have in BiGG, VMH, KEGG or MetaCyc, so a group may be only a fragment of its pathway.

- LL-2,6-Diaminoheptanedioate + 2-Oxoglutarate <-> L-glutamate(1-) + H2O + H+ + 2,3,4,5-Tetrahydrodipicolinate in the cytosol. L,L-diaminopimelate aminotransferase (EC 2.6.1.83), encoded by 411464.8.peg.494 [g2].
- L-allysine -> H2O + H+ + 1-piperideine-6-carboxylate in the cytosol. 2-Aminoadipate 6-semialdehyde (EC 1.4.1.18), no gene assigned.
- 6-amino-2-oxohexanoic acid <-> 1-piperideine-2-carboxylate + H2O in the cytosol. 6-Amino-2-oxohexanoate cyclation, no gene assigned.
- L-2-Amino-6-oxopimelate -> H2O + H+ + 2,3,4,5-Tetrahydrodipicolinate in the cytosol. L-2-Amino-6-oxopimelate conversion to 2,3,4,5-Tetrahydrodipicolinate (spontaneous), no gene assigned.